Pathway: 2-Oxocarboxylic acid metabolism - Neorickettsia risticii
KEGG pathway nri01210
Organism: Neorickettsia risticii (Prokaryotes > Bacteria > Alphaproteobacteria > Neorickettsia)
Genes are placed on KEGG's reference pathway by orthology. The organism may not use every step.
Class: Pathway map

Citrate cycle, first carbon oxidation, oxaloacetate => 2-oxoglutarate (module M00010, complete in this genome):
(1) Oxaloacetate + Acetyl-CoA => Citrate. Citrate + CoA <=> Acetyl-CoA + H2O + Oxaloacetate (R00351, EC 2.3.3.1). Catalysed by citrate synthase: NRI_0705.
(2) Citrate => Isocitrate. Citrate <=> cis-Aconitate + H2O (R01325, EC 4.2.1.3). Catalysed by aconitate hydratase: acnA (NRI_0573). Then: Isocitrate <=> cis-Aconitate + H2O (R01900, EC 4.2.1.3). Catalysed by aconitate hydratase: acnA. Alternatively: Citrate <=> Isocitrate (R01324, EC 4.2.1.3). Catalysed by aconitate hydratase: acnA.
(3) Isocitrate => 2-Oxoglutarate. Isocitrate + NADP+ <=> Oxalosuccinate + NADPH + H+ (R01899, EC 1.1.1.42). Catalysed by isocitrate dehydrogenase: icd (NRI_0168). Then: Oxalosuccinate <=> 2-Oxoglutarate + CO2 (R00268, EC 1.1.1.42). Catalysed by isocitrate dehydrogenase: icd. Alternatively: Isocitrate + NADP+ <=> 2-Oxoglutarate + CO2 + NADPH + H+ (R00267, EC 1.1.1.42). Catalysed by isocitrate dehydrogenase: icd.

Further reactions:
* N-Acetyl-L-glutamate 5-semialdehyde => N-Acetylornithine. N-Acetylornithine + 2-Oxoglutarate <=> N-Acetyl-L-glutamate 5-semialdehyde + L-Glutamate (R02283, EC 2.6.1.11). Catalysed by acetylornithine/N-succinyldiaminopimelate aminotransferase: NRI_0819.
* 4-Phospho-L-aspartate => L-Aspartate 4-semialdehyde. L-Aspartate 4-semialdehyde + Orthophosphate + NADP+ <=> 4-Phospho-L-aspartate + NADPH + H+ (R02291, EC 1.2.1.11). Catalysed by aspartate-semialdehyde dehydrogenase: asd (NRI_0251).
* Links 2-Oxoglutarate + L-Phenylalanine and L-Glutamate + Phenylpyruvate. L-Phenylalanine + 2-Oxoglutarate <=> Phenylpyruvate + L-Glutamate (R00694, EC 2.6.1.1). Catalysed by aspartate aminotransferase: NRI_0730.
* Links 2-Oxoglutarate + L-Tyrosine and L-Glutamate + 3-(4-Hydroxyphenyl)pyruvate. L-Tyrosine + 2-Oxoglutarate <=> 3-(4-Hydroxyphenyl)pyruvate + L-Glutamate (R00734, EC 2.6.1.1). Catalysed by aspartate aminotransferase: NRI_0730.
* 2-Oxoglutarate => Succinyl-CoA. 2-Oxoglutarate + CoA + NAD+ <=> Succinyl-CoA + CO2 + NADH + H+ (R08549, EC 1.2.1.105). Catalysed by 2-oxoglutarate dehydrogenase E1 component: sucA (NRI_0553); dihydrolipoyl dehydrogenase: lpdA-1 (NRI_0438), lpdA-2 (NRI_0648); 2-oxoglutarate dehydrogenase E2 component (dihydrolipoamide succinyltransferase): sucB (NRI_0525).
* 2-Oxoadipate => Glutaryl-CoA. 2-Oxoadipate + CoA + NAD+ <=> Glutaryl-CoA + CO2 + NADH + H+ (R01933, EC 1.2.1.-). Catalysed by dihydrolipoyl dehydrogenase: lpdA-1, lpdA-2; 2-oxoglutarate dehydrogenase E2 component (dihydrolipoamide succinyltransferase): sucB.
* Pyruvate => Acetyl-CoA. Pyruvate + CoA + NAD+ <=> Acetyl-CoA + CO2 + NADH + H+ (R00209, EC 1.2.1.104). Catalysed by pyruvate dehydrogenase E1 component subunit alpha: pdhA (NRI_0768); pyruvate dehydrogenase E1 component subunit beta: pdhB (NRI_0720); dihydrolipoyl dehydrogenase: lpdA-1, lpdA-2; pyruvate dehydrogenase E2 component (dihydrolipoyllysine-residue acetyltransferase): NRI_0910.
* 3-Methyl-2-oxobutanoic acid => 2-Methylpropanoyl-CoA. 3-Methyl-2-oxobutanoic acid + CoA + NAD+ <=> 2-Methylpropanoyl-CoA + CO2 + NADH + H+ (R01210, EC 1.2.1.25). Catalysed by dihydrolipoyl dehydrogenase: lpdA-1, lpdA-2.
* (S)-3-Methyl-2-oxopentanoic acid => (S)-2-Methylbutanoyl-CoA. (S)-3-Methyl-2-oxopentanoic acid + CoA + NAD+ <=> (S)-2-Methylbutanoyl-CoA + CO2 + NADH + H+ (R03171, EC 1.2.1.25). Catalysed by dihydrolipoyl dehydrogenase: lpdA-1, lpdA-2.
* Oxaloacetate <=> L-Aspartate. L-Aspartate + 2-Oxoglutarate <=> Oxaloacetate + L-Glutamate (R00355, EC 2.6.1.1). Catalysed by aspartate aminotransferase: NRI_0730.
* 4-Methyl-2-oxopentanoate => 3-Methylbutanoyl-CoA. 4-Methyl-2-oxopentanoate + CoA + NAD+ <=> 3-Methylbutanoyl-CoA + CO2 + NADH + H+ (R01651, EC 1.2.1.25). Catalysed by dihydrolipoyl dehydrogenase: lpdA-1, lpdA-2.

Modules complete in this genome:
* Citrate cycle, first carbon oxidation, oxaloacetate => 2-oxoglutarate (M00010)
* Citrate cycle, second carbon oxidation, 2-oxoglutarate => oxaloacetate (M00011)
* Pyruvate oxidation, pyruvate => acetyl-CoA (M00307)
